# De Novo Triacylglycerol Biosynthesis TG(22:0/22:1(13Z)/22:5(4Z,7Z,10Z,13Z,16Z)) (SMP0068251, PW069261)

Organism: Mus musculus
Category: Metabolic
Propagated by homology from PW020654

## Reactions
1. NADH + Dihydroxyacetone phosphate + Hydrogen Ion => NAD + Glycerol 3-phosphate; enzyme: Glycerol-3-phosphate dehydrogenase [NAD(+)], cytoplasmic (Gpd1)
2. Docosanoyl-CoA + Glycerol 3-phosphate => Coenzyme A + LPA(22:0/0:0); enzyme: Glycerol-3-phosphate acyltransferase 1, mitochondrial (Gpam)
3. Transport: LPA(22:0/0:0) [Mitochondrial Outer Membrane] => LPA(22:0/0:0) [Endoplasmic Reticulum Membrane]
4. LPA(22:0/0:0) + Erucoyl-CoA => Coenzyme A + PA(22:0/22:1(13Z)); enzyme: 1-acyl-sn-glycerol-3-phosphate acyltransferase beta (Agpat2)
5. Water + PA(22:0/22:1(13Z)) => DG(22:0/22:1(13Z)/0:0) + Phosphate; enzyme: Phosphatidate phosphatase LPIN1 (Lpin1)
6. Osbondoyl-CoA + DG(22:0/22:1(13Z)/0:0) => Coenzyme A + TG(22:0/22:1(13Z)/22:5(4Z,7Z,10Z,13Z,16Z)); enzyme: Diacylglycerol O-acyltransferase 1 (Dgat1)

## Linked pathways
Glycolysis via Dihydroxyacetone phosphate

## Proteins
Diacylglycerol O-acyltransferase 1 (Dgat1, Q9Z2A7); Glycerol-3-phosphate acyltransferase 1, mitochondrial (Gpam, Q61586); Phosphatidate phosphatase LPIN1 (Lpin1, Q91ZP3); 1-acyl-sn-glycerol-3-phosphate acyltransferase beta (Agpat2, Q8K3K7); Glycerol-3-phosphate dehydrogenase [NAD(+)], cytoplasmic (Gpd1, P13707)

## Metabolites
Coenzyme A; DG(22:0/22:1(13Z)/0:0); Dihydroxyacetone phosphate; Docosanoyl-CoA; Erucoyl-CoA; Glycerol 3-phosphate; Hydrogen Ion; LPA(22:0/0:0); NAD; NADH; Osbondoyl-CoA; PA(22:0/22:1(13Z)); Phosphate; TG(22:0/22:1(13Z)/22:5(4Z,7Z,10Z,13Z,16Z)); Water

## Summary
A triglyceride (TG, triacylglycerol, TAG, or triacylglyceride) is an ester derived from glycerol and three fatty acids. Triglycerides are the main constituents of body fat in humans and other animals, as well as vegetable fat. They are also present in the blood to enable the bidirectional transference of adipose fat and blood glucose from the liver, and are a major component of human skin oils (Wikipedia). De novo biosynthesis of triglycerides is also known as the phosphatidic acid pathway, and it is mainly associated with the liver and adipose tissue. All membrane-localized enzymes are coloured dark green in the image. First, dihydroxyacetone phosphate (or glycerone phosphate) from glycolysis is used by the cytosolic enzyme glycerol-3-phosphate dehydrogenase [NAD(+)] to synthesize sn-glycerol 3-phosphate. Second, the mitochondrial outer membrane enzyme glycerol-3-phosphate acyltransferase esterifies an acyl-group to the sn-1 position of sn-glycerol 3-phosphate to form 1-acyl-sn-glycerol 3-phosphate (lysophosphatidic acid or LPA). The next three steps are localized to the endoplasmic reticulum membrane. The enzyme 1-acyl-sn-glycerol-3-phosphate acyltransferase converts LPA into phosphatidic acid (1,2-diacyl-sn-glycerol 3-phosphate) by esterifying an acyl-group to the sn-2 position of the glycerol backbone. Next, magnesium-dependent phosphatidate phosphatase catalyzes the conversion of phosphatidic acid into diacylglycerol. Last, the enzyme diacylglycerol O-acyltransferase synthesizes triacylglycerol from diacylglycerol and a fatty acyl-CoA.

## References
PMID 8944226